De Novo Triacylglycerol Biosynthesis TG(20:0/22:4(7Z,10Z,13Z,16Z)/20:1(11Z)) (PW170871)

Organism: Rattus norvegicus
Category: Metabolic
Propagated by homology from PW020176

Summary:
A triglyceride (TG, triacylglycerol, TAG, or triacylglyceride) is an ester derived from glycerol and three fatty acids. Triglycerides are the main constituents of body fat in humans and other animals, as well as vegetable fat. They are also present in the blood to enable the bidirectional transference of adipose fat and blood glucose from the liver, and are a major component of human skin oils. (Wikipedia) De novo biosynthesis of triglycerides is also known as the phosphatidic acid pathway, and it is mainly associated with the liver and adipose tissue. All membrane-localized enzymes are coloured dark green in the image. First, dihydroxyacetone phosphate (or glycerone phosphate) from glycolysis is used by the cytosolic enzyme glycerol-3-phosphate dehydrogenase [NAD(+)] to synthesize sn-glycerol 3-phosphate. Second, the mitochondrial outer membrane enzyme glycerol-3-phosphate acyltransferase esterifies an acyl-group to the sn-1 position of sn-glycerol 3-phosphate to form 1-acyl-sn-glycerol 3-phosphate (lysophosphatidic acid or LPA). The next three steps are localized to the endoplasmic reticulum membrane. The enzyme 1-acyl-sn-glycerol-3-phosphate acyltransferase converts LPA into phosphatidic acid (1,2-diacyl-sn-glycerol 3-phosphate) by esterifying an acyl-group to the sn-2 position of the glycerol backbone. Next, magnesium-dependent phosphatidate phosphatase catalyzes the conversion of phosphatidic acid into diacylglycerol. Last, the enzyme diacylglycerol O-acyltransferase synthesizes triacylglycerol from diacylglycerol and a fatty acyl-CoA.

Proteins:
Glycerol-3-phosphate dehydrogenase [NAD(+)], cytoplasmic (Gpd1, Q5I0F4)

Metabolites:
Adrenoyl-CoA; Coenzyme A; DG(20:0/22:4(7Z,10Z,13Z,16Z)/0:0); Dihydroxyacetone phosphate; Eicosanoyl-CoA; Glycerol 3-phosphate; Gondoyl-CoA; Hydrogen Ion; LysoPA(20:0/0:0); NAD; NADH; PA(20:0/22:4(7Z,10Z,13Z,16Z)); Phosphate; TG(20:0/22:4(7Z,10Z,13Z,16Z)/20:1(11Z)); Water

Reactions among these elements:
1. Dihydroxyacetone phosphate + NADH => Glycerol 3-phosphate + NAD; catalyst: Glycerol-3-phosphate dehydrogenase [NAD(+)], cytoplasmic
2. Eicosanoyl-CoA + Glycerol 3-phosphate => Coenzyme A + LysoPA(20:0/0:0); catalyst: Glycerol-3-phosphate acyltransferase (Gpat2)
3. LysoPA(20:0/0:0) + Adrenoyl-CoA => Coenzyme A + PA(20:0/22:4(7Z,10Z,13Z,16Z)); catalyst: 1-Acyl-sn-glycerol-3-phosphate acyltransferase
4. PA(20:0/22:4(7Z,10Z,13Z,16Z)) + Water => DG(20:0/22:4(7Z,10Z,13Z,16Z)/0:0) + Phosphate; catalyst: Phosphatidate phosphatase
5. DG(20:0/22:4(7Z,10Z,13Z,16Z)/0:0) + Gondoyl-CoA => TG(20:0/22:4(7Z,10Z,13Z,16Z)/20:1(11Z)) + Coenzyme A; catalyst: Diacylglycerol O-acyltransferase